# Nitrotoluene degradation - Pseudomonas putida F1
KEGG pathway ppf00633
Organism: Pseudomonas putida F1 (Prokaryotes > Bacteria > other Gammaproteobacteria > Pseudomonas)
Genes are placed on KEGG's reference pathway by orthology. The organism may not use every step.
Class: Metabolism > Xenobiotics biodegradation and metabolism

## Reactions
- Trinitrotoluene => 4-Hydroxylamino-2,6-dinitrotoluene. Trinitrotoluene + 2 NADPH + 2 H+ <=> 4-Hydroxylamino-2,6-dinitrotoluene + 2 NADP+ + H2O (R08014, EC 1.-.-.-). Catalysed by nitroreductase / dihydropteridine reductase: Pput_3263; N-ethylmaleimide reductase: Pput_2543.
- Trinitrotoluene => 4-Hydroxylamino-2,6-dinitrotoluene. Trinitrotoluene + 2 NADH + 2 H+ <=> 4-Hydroxylamino-2,6-dinitrotoluene + 2 NAD+ + H2O (R08017, EC 1.-.-.-). Catalysed by nitroreductase / dihydropteridine reductase: Pput_3263; N-ethylmaleimide reductase: Pput_2543.
- Trinitrotoluene => 2-Hydroxylamino-4,6-dinitrotoluene. Trinitrotoluene + 2 NADH + 2 H+ <=> 2-Hydroxylamino-4,6-dinitrotoluene + 2 NAD+ + H2O (R08042, EC 1.-.-.-). Catalysed by nitroreductase / dihydropteridine reductase: Pput_3263; N-ethylmaleimide reductase: Pput_2543.
